One subsystem of Path2Models BMID000000140549, a genome-scale metabolic model of Shewanella frigidimarina (strain NCIMB 400): 8 reactions and 17 genes.
The model assigns no subsystems; reactions are grouped by the KEGG pathway of their KEGG reaction, so a group may be only a fragment of its pathway. Arrows are two-way because the pipeline did not curate directions.

1. (S)-3-Hydroxybutanoyl-CoA hydro-lyase, EC 4.2.1.-, 4.2.1.116, 4.2.1.17, 4.2.1.55
   H2O + crotonoyl-CoA(4-) <=> (S)-3-hydroxybutanoyl-CoA(4-)  (intracellular)
   Genes: fadB [Sfri_0013] or SFRI_RS10515 [Sfri_2045] or SFRI_RS10520 [Sfri_2046] or fadJ [Sfri_2676] or MetaCyc_GIXS_1394_MONOMER or MetaCyc_GIXS_2120_MONOMER or MetaCyc_GIXS_2840_MONOMER or MetaCyc_GIXS_3453_MONOMER

2. (S)-3-Hydroxybutanoyl-CoA:NAD+ oxidoreductase, EC 1.1.1.157, 1.1.1.211, 1.1.1.35
   H(+) + NADH(2-) + acetoacetyl-CoA(4-) <=> (S)-3-hydroxybutanoyl-CoA(4-) + NAD(+)  (intracellular)
   Genes: fadB [Sfri_0013] or fadJ [Sfri_2676]

3. 4-Trimethylammoniobutanal:NAD+ 1-oxidoreductase, EC 1.2.1.3, 1.2.1.47
   H2O + NAD(+) + 4-trimethylammoniobutanal <=> 2 H(+) + NADH(2-) + 4-(trimethylammonio)butanoate  (intracellular)
   Genes: SFRI_RS04540 [Sfri_0883]

4. Butanoyl-CoA:(acceptor) 2,3-oxidoreductase, EC 1.3.1.44, 1.3.8.1, 1.3.99.2
   H(+) + NADH(2-) + crotonoyl-CoA(4-) <=> butanoyl-CoA + NAD(+)  (intracellular)
   Genes: SFRI_RS10630 [Sfri_2066] or fadE [Sfri_1869] or SFRI_RS10645 [Sfri_2069]

5. butanoyl-CoA:NADP+ 2,3-oxidoreductase, EC 1.3.1.86
   H(+) + crotonoyl-CoA(4-) + NADPH <=> butanoyl-CoA + NADP(+)  (intracellular)
   Genes: MetaCyc_GIXS_1392_MONOMER

6. Acetyl-CoA:acetyl-CoA C-acetyltransferase, EC 2.3.1.16, 2.3.1.9
   CoA + acetoacetyl-CoA(4-) <=> 2 acetyl-CoA(4-)  (intracellular)
   Genes: SFRI_RS06875 [Sfri_1338] or SFRI_RS10615 [Sfri_2063]

7. 2-Oxoadipate:lipoamde 2-oxidoreductase(decarboxylating and acceptor-succinylating), EC 1.2.4.2
   2 H(+) + 2-oxoadipate(2-) + Enzyme N6-(lipoyl)lysine <=> CO(2) + [Dihydrolipoyllysine-residue succinyltransferase] S-glutaryldihydrolipoyllysine  (intracellular)
   Genes: sucA [Sfri_2343]

8. Glutaryl-CoA:dihydrolipoamide S-succinyltransferase, EC 2.3.1.61
   dihydrolipoylprotein + glutaryl-CoA(5-) <=> CoA + [Dihydrolipoyllysine-residue succinyltransferase] S-glutaryldihydrolipoyllysine  (intracellular)
   Genes: odhB [Sfri_2342]

Subsystem: Lysine degradation